One subsystem of faecalibacterium_taiwanense (brovolia/bacmodel), a genome-scale metabolic model of Faecalibacterium taiwanense: 3 reactions and 3 genes.

- H2O + N-Acetyl-D-glucosamine 6-phosphate -> Acetate + D-Glucosamine phosphate in the cytosol. N-Acetyl-D-glucosamine-6-phosphate amidohydrolase (EC 3.5.1.25), encoded by scaffold5_size311984_145.
- H2O + N-Acetyl-D-galactosamine 6-phosphate <-> Acetate + D-Galactosamine 6-phosphate in the cytosol. N-Acetyl-D-galactosamine 6-phosphate amidohydrolase (EC 3.5.1.25), encoded by scaffold5_size311984_145.
- ATP + D-Tagatose 6-phosphate -> H+ + ADP + D-Tagatose 1,6-biphosphate in the cytosol. ATP:D-tagatose-6-phosphate 1-phosphotransferase (EC 2.7.1.11), encoded by scaffold3_size318724_115 or scaffold6_size222276_145.

Genes: scaffold5_size311984_145, scaffold3_size318724_115, scaffold6_size222276_145

Subsystem: N-acetyl-D-galactosamine degradation